One subsystem of JB_bin_11_pep (JianfengLiu1/Biohydrogen_GEMs_iMeta), a genome-scale metabolic model of an organism or community that the file does not name: 3 reactions and 2 genes.
The model file names no subsystems; reactions are grouped by the subsystem or pathway that their identifiers have in BiGG, VMH, KEGG or MetaCyc, so a group may be only a fragment of its pathway.

1. 4HGLSD, EC 1.2.1.88
   L 4 Hydroxyglutamate semialdehyde + H2O + NAD+ <=> L erythro 4 Hydroxyglutamate + 2 H+ + NADH  (cytosol)
   Genes: JB_bin_11_GM002002

2. Glycolate dehydrogenase (NAD), EC 1.1.1.26, 1.1.1.29, 1.1.1.79
   Glyoxylate + H+ + NADH => Glycolate + NAD+  (cytosol)
   Genes: JB_bin_11_GM001396

3. Glycolate dehydrogenase (NADP), EC 1.1.1.79
   Glyoxylate + H+ + NADPH => Glycolate + NADP+  (cytosol)
   Genes: JB_bin_11_GM001396

Genes: JB_bin_11_GM002002, JB_bin_11_GM001396

Subsystem: Glyoxylate Metabolism